De Novo Triacylglycerol Biosynthesis TG(18:3(6Z,9Z,12Z)/22:6(4Z,7Z,10Z,13Z,16Z,19Z)/18:3(9Z,12Z,15Z)) (PW139516)

Organism: Mus musculus
Category: Metabolic
Propagated by homology from PW025590

Description
A triglyceride (TG, triacylglycerol, TAG, or triacylglyceride) is an ester derived from glycerol and three fatty acids. Triglycerides are the main constituents of body fat in humans and other animals, as well as vegetable fat. They are also present in the blood to enable the bidirectional transference of adipose fat and blood glucose from the liver, and are a major component of human skin oils. (Wikipedia) De novo biosynthesis of triglycerides is also known as the phosphatidic acid pathway, and it is mainly associated with the liver and adipose tissue. All membrane-localized enzymes are coloured dark green in the image. First, dihydroxyacetone phosphate (or glycerone phosphate) from glycolysis is used by the cytosolic enzyme glycerol-3-phosphate dehydrogenase [NAD(+)] to synthesize sn-glycerol 3-phosphate. Second, the mitochondrial outer membrane enzyme glycerol-3-phosphate acyltransferase esterifies an acyl-group to the sn-1 position of sn-glycerol 3-phosphate to form 1-acyl-sn-glycerol 3-phosphate (lysophosphatidic acid or LPA). The next three steps are localized to the endoplasmic reticulum membrane. The enzyme 1-acyl-sn-glycerol-3-phosphate acyltransferase converts LPA into phosphatidic acid (1,2-diacyl-sn-glycerol 3-phosphate) by esterifying an acyl-group to the sn-2 position of the glycerol backbone. Next, magnesium-dependent phosphatidate phosphatase catalyzes the conversion of phosphatidic acid into diacylglycerol. Last, the enzyme diacylglycerol O-acyltransferase synthesizes triacylglycerol from diacylglycerol and a fatty acyl-CoA.

Proteins
Glycerol-3-phosphate dehydrogenase [NAD(+)], cytoplasmic (Gpd1, P13707); Glycerol-3-phosphate dehydrogenase [NAD(+)], cytoplasmic (Gpd1, Q5DTS5); Glycerol-3-phosphate acyltransferase; 1-acyl-sn-glycerol-3-phosphate acyltransferase

Genes in the diagram
Gpam, Agpat1, Lpin1, Dgat1

Metabolites
Coenzyme A; DG(18:3(6Z,9Z,12Z)/22:6(4Z,7Z,10Z,13Z,16Z,19Z)/0:0); Dihydroxyacetone phosphate; Docosahexaenoyl-CoA; Glycerol 3-phosphate; Hydrogen Ion; LysoPA(18:3(6Z,9Z,12Z)/0:0); NAD; NADH; PA(18:3(6Z,9Z,12Z)/22:6(4Z,7Z,10Z,13Z,16Z,19Z)); Phosphate; TG(18:3(6Z,9Z,12Z)/22:6(4Z,7Z,10Z,13Z,16Z,19Z)/18:3(9Z,12Z,15Z)); Water; α-Linolenoyl-CoA; γ-Linolenoyl-CoA

Reactions among these elements
1. Dihydroxyacetone phosphate + NADH => Glycerol 3-phosphate + NAD; catalyst: Glycerol-3-phosphate dehydrogenase [NAD(+)], cytoplasmic (Gpd1)
2. γ-Linolenoyl-CoA + Glycerol 3-phosphate => Coenzyme A + LysoPA(18:3(6Z,9Z,12Z)/0:0); catalyst: Glycerol-3-phosphate acyltransferase (Gpam)
3. LysoPA(18:3(6Z,9Z,12Z)/0:0) + Docosahexaenoyl-CoA => Coenzyme A + PA(18:3(6Z,9Z,12Z)/22:6(4Z,7Z,10Z,13Z,16Z,19Z)); catalyst: 1-Acyl-sn-glycerol-3-phosphate acyltransferase (Agpat2)
4. PA(18:3(6Z,9Z,12Z)/22:6(4Z,7Z,10Z,13Z,16Z,19Z)) + Water => DG(18:3(6Z,9Z,12Z)/22:6(4Z,7Z,10Z,13Z,16Z,19Z)/0:0) + Phosphate; catalyst: Phosphatidate phosphatase (Lpin1)
5. DG(18:3(6Z,9Z,12Z)/22:6(4Z,7Z,10Z,13Z,16Z,19Z)/0:0) + α-Linolenoyl-CoA => TG(18:3(6Z,9Z,12Z)/22:6(4Z,7Z,10Z,13Z,16Z,19Z)/18:3(9Z,12Z,15Z)) + Coenzyme A; catalyst: Diacylglycerol O-acyltransferase